SGB_021 (petemeng/metagenomics-best-practices): TCA cycle V (2-oxoglutarate synthase)
Organism: an organism or community that the file does not name
28 reactions and 11 genes.

- NAD + L-Malate <-> H+ + NADH + Oxaloacetate in the cytosol. (S)-malate:NAD+ oxidoreductase (EC 1.1.1.37), encoded by SGB_021__k141_53921_3.
- H2O + Acetyl-CoA + Oxaloacetate -> H+ + CoA + Citrate in the cytosol. acetyl-CoA:oxaloacetate C-acetyltransferase (thioester-hydrolysing) (EC 2.3.3.3, 2.3.3.16, 2.3.3.1), encoded by SGB_021__k141_18488_8.
- Citrate <-> Isocitrate in the cytosol. citrate hydroxymutase (EC 4.2.1.3), encoded by SGB_021__k141_41845_8.
- NADP + Isocitrate -> CO2 + NADPH + 2-Oxoglutarate in the cytosol. Isocitrate:NADP+ oxidoreductase (decarboxylating) (EC 1.1.1.42), encoded by SGB_021__k141_10044_2.
- H+ + CO2 + Succinyl-CoA + 2 Reducedferredoxin <-> 2-Oxoglutarate + CoA + 2 Oxidizedferredoxin in the cytosol. 2-oxoglutarate synthase (EC 1.2.7.3), encoded by SGB_021__k141_51095_12 and SGB_021__k141_51095_13.
- NADP + Isocitrate <-> H+ + NADPH + Oxalosuccinate in the cytosol. Isocitrate:NADP+ oxidoreductase (decarboxylating) (EC 1.1.1.42), encoded by SGB_021__k141_10044_2.
- H+ + Oxalosuccinate -> CO2 + 2-Oxoglutarate in the cytosol. oxalosuccinate carboxy-lyase (2-oxoglutarate-forming) (EC 1.1.1.42), encoded by SGB_021__k141_10044_2.
- NADP + D-threo-Isocitric acid <-> H+ + NADPH + Oxalosuccinate in the cytosol. Isocitrate:NADP+ oxidoreductase (EC 1.1.1.42), encoded by SGB_021__k141_10044_2.
- NADP + D-erythro-Isocitric acid <-> H+ + NADPH + Oxalosuccinate in the cytosol. Isocitrate:NADP+ oxidoreductase (EC 1.1.1.42), encoded by SGB_021__k141_10044_2.
- Isocitrate <-> H2O + cis-Aconitate in the cytosol. isocitrate hydro-lyase (cis-aconitate-forming) (EC 4.2.1.3), encoded by SGB_021__k141_41845_8.
- Citrate <-> H2O + cis-Aconitate in the cytosol. citrate hydro-lyase (cis-aconitate-forming) (EC 4.2.1.3), encoded by SGB_021__k141_41845_8.
- D-threo-Isocitric acid <-> H2O + cis-Aconitate in the cytosol. isocitrate hydro-lyase (cis-aconitate-forming) (EC 4.2.1.3), encoded by SGB_021__k141_41845_8.
- D-erythro-Isocitric acid <-> H2O + cis-Aconitate in the cytosol. isocitrate hydro-lyase (cis-aconitate-forming) (EC 4.2.1.3), encoded by SGB_021__k141_41845_8.
- Citrate <-> D-threo-Isocitric acid in the cytosol. citrate hydroxymutase (EC 4.2.1.3), encoded by SGB_021__k141_41845_8.
- NADP + D-threo-Isocitric acid -> CO2 + NADPH + 2-Oxoglutarate in the cytosol. Isocitrate:NADP+ oxidoreductase (decarboxylating) (EC 1.1.1.42), encoded by SGB_021__k141_10044_2.
- Citrate <-> D-erythro-Isocitric acid in the cytosol. citrate hydroxymutase (EC 4.2.1.3), encoded by SGB_021__k141_41845_8.
- NADP + D-erythro-Isocitric acid -> CO2 + NADPH + 2-Oxoglutarate in the cytosol. Isocitrate:NADP+ oxidoreductase (decarboxylating) (EC 1.1.1.42), encoded by SGB_021__k141_10044_2.
- L-Malate <-> H2O + Fumarate in the cytosol. (S)-malate hydro-lyase (fumarate-forming) (EC 4.2.1.2), encoded by SGB_021__k141_57698_2.
- Fumarate + Menaquinol 8 -> Succinate + Menaquinone 8 in the cytosol. fumarate reductase (EC 1.3.5.1), encoded by SGB_021__k141_20108_21 or SGB_021__k141_33368_2.
- ATP + CoA + Succinate <-> Phosphate + ADP + Succinyl-CoA in the cytosol. Succinate:CoA ligase (ADP-forming) (EC 6.2.1.5), encoded by SGB_021__k141_54714_26 and SGB_021__k141_54714_27.
- Succinate + Ubiquinone-8 -> Fumarate + Ubiquinol-8 in the cytosol. fumarate reductase complex (i.e. FRD, involved in anaerobic respiration, repressed in aerobic respiration) (EC 1.3.5.1), encoded by SGB_021__k141_20108_21 or SGB_021__k141_33368_2.
- Fumarate + 2-Demethylmenaquinol 8 -> Succinate + 2-Demethylmenaquinone 8 in the cytosol. fumarate reductase (EC 1.3.5.1), encoded by SGB_021__k141_20108_21 or SGB_021__k141_33368_2.
- Succinate + Ubiquinone-6 -> Fumarate + Ubiquinol-6 in the cytosol. Succinic dehydrogenase (EC 1.3.5.1), encoded by SGB_021__k141_20108_21 or SGB_021__k141_33368_2.
- Fumarate + Menaquinol6 -> Succinate + Menaquinone6 in the cytosol. fumarate reductase (EC 1.3.5.1), encoded by SGB_021__k141_20108_21 or SGB_021__k141_33368_2.
- Fumarate [cytosol] + mql7 [extracellular space] <-> Succinate [cytosol] + Menaquinone 7 [extracellular space]. succinate dehydrogenase (menaquinol 7:0 proton) (EC 1.3.5.1), encoded by SGB_021__k141_20108_21 or SGB_021__k141_33368_2.
- Fumarate [cytosol] + methymenaquinol 7 [extracellular space] -> Succinate [cytosol] + methylmenaquinone 7 [extracellular space]. succinate dehydrogenase (methylmenaquinol 7: 0proton) (EC 1.3.5.1), encoded by SGB_021__k141_20108_21 or SGB_021__k141_33368_2.
- H+ + ATP + CoA + Itaconate <-> Phosphate + ADP + Itaconyl-CoA in the cytosol. Itaconate:CoA ligase (ADP-forming) (EC 6.2.1.5), encoded by SGB_021__k141_54714_26 and SGB_021__k141_54714_27.
- NAD + 3-(3,5-Diiodo-4-hydroxyphenyl)lactate <-> H+ + NADH + 3,5-Diiodo-4-hydroxyphenylpyruvate in the cytosol. 3-(3,5-Diiodo-4-hydroxyphenyl)lactate:NAD+ oxidoreductase (EC 1.1.1.37), encoded by SGB_021__k141_53921_3.